Glutamine transport in Arabidopsis thaliana
Subsystem of Model Exported from COBRA Toolbox (LucianaMartins26/DielModels), a genome-scale metabolic model of Arabidopsis thaliana. It holds 1 reaction.

Boundary reactions, unknownCompartment3, closed by default: L-Glutamine_c.